1538295.0 (lanl/friendlyNets): Valine, leucine and isoleucine biosynthesis
Organism: Aquabacterium sp. NJ1
10 reactions and 10 genes.
The model file names no subsystems; reactions are grouped by the subsystem or pathway that their identifiers have in BiGG, VMH, KEGG or MetaCyc, so a group may be only a fragment of its pathway.

1. acetyl-CoA:3-methyl-2-oxobutanoate C-acetyltransferase (thioester-hydrolysing, carboxymethyl-forming) (rxn00902_c0), EC 2.3.3.13, 4.1.3.12
   H2O + Acetyl-CoA + 3-Methyl-2-oxobutanoate → 2-Isopropylmalate + CoA + H+  (cytosol)
   Genes: KGM41765.1 or KGM41835.1

2. 2-Isopropylmalate hydro-lyase (rxn02789_c0), EC 4.2.1.33
   2-Isopropylmalate ⇌ H2O + 2-Isopropylmaleate  (cytosol)
   Genes: KGM41325.1 or (KGM41325.1 and KGM41323.1) or KGM41323.1

3. 3-Isopropylmalate hydro-lyase (rxn02811_c0), EC 4.2.1.33
   3-Isopropylmalate ⇌ 2-Isopropylmaleate + H2O  (cytosol)
   Genes: KGM41325.1 or (KGM41325.1 and KGM41323.1) or KGM41323.1

4. (R)-2,3-Dihydroxy-3-methylpentanoate:NADP+ oxidoreductase (isomerizing) (rxn03435_c0), EC 1.1.1.86
   2,3-Dihydroxy-3-methylvalerate + NADP ⇌ (R)-3-Hydroxy-3-methyl-2-oxopentanoate + NADPH + H+  (cytosol)
   Genes: KGM41537.1

5. 3-Isopropylmalate:NAD+ oxidoreductase (rxn03062_c0), EC 1.1.1.85
   NAD + 3-Isopropylmalate ⇌ 2-isopropyl-3-oxosuccinate + NADH + H+  (cytosol)
   Genes: KGM41326.1

6. 2-Oxo-4-methyl-3-carboxypentanoate decarboxylation (rxn01208_c0)
   H+ + 2-isopropyl-3-oxosuccinate → CO2 + 4MOP  (cytosol)

7. (R)-2,3-Dihydroxy-3-methylpentanoate hydro-lyase (rxn03437_c0), EC 4.2.1.9
   2,3-Dihydroxy-3-methylvalerate → H2O + 3MOP  (cytosol)
   Genes: KGM39483.1

8. (2R,3S)-3-methylmalate:NAD+ oxidoreductase (rxn00735_c0), EC 1.1.1.85
   NADH + CO2 + 2-Oxobutyrate ⇌ D-erythro-3-Methylmalate + NAD  (cytosol)
   Genes: KGM41326.1

9. (R)-2,3-Dihydroxy-3-methylbutanoate:NADP+ oxidoreductase (isomerizing) (rxn03068_c0), EC 1.1.1.86
   NADP + 2,3-Dihydroxy-isovalerate ⇌ 2-Oxo-3-hydroxyisovalerate + NADPH + H+  (cytosol)
   Genes: KGM41537.1

10. pyruvate:2-oxobutanoate acetaldehydetransferase (decarboxylating) (rxn08043_c0), EC 2.2.1.6
   Pyruvate + H+ + 2-Oxobutyrate → 2-Aceto-2-hydroxybutanoate + CO2  (cytosol)
   Genes: KGM41536.1 or KGM41250.1 or KGM41535.1

Genes: KGM41765.1, KGM41835.1, KGM41537.1, KGM41325.1, KGM41323.1, KGM41326.1, KGM39483.1, KGM41536.1, KGM41250.1, KGM41535.1